# Cardiolipin Biosynthesis CL(18:2(9Z,12Z)/20:5(5Z,8Z,11Z,14Z,17Z)/20:5(5Z,8Z,11Z,14Z,17Z)/22:6(4Z,7Z,10Z,13Z,16Z,19Z)) (SMP0658529)

Organism: Rattus norvegicus
Category: Metabolite Pathway / Metabolic

## Summary
Cardiolipin (CL) is an important component of the inner mitochondrial membrane where it constitutes about 20% of the total lipid composition. It is essential for the optimal function of numerous enzymes that are involved in mitochondrial energy metabolism (Wikipedia). Cardiolipin biosynthesis occurs mainly in the mitochondria, but there also exists an alternative synthesis route for CDP-diacylglycerol that takes place in the endoplasmic reticulum. This second route may supplement this pathway. All membrane-localized enzymes are coloured dark green in the image. First, dihydroxyacetone phosphate (or glycerone phosphate) from glycolysis is used by the cytosolic enzyme glycerol-3-phosphate dehydrogenase [NAD(+)] to synthesize sn-glycerol 3-phosphate. Second, the mitochondrial outer membrane enzyme glycerol-3-phosphate acyltransferase esterifies an acyl-group to the sn-1 position of sn-glycerol 3-phosphate to form 1-acyl-sn-glycerol 3-phosphate (lysophosphatidic acid or LPA). Third, the enzyme 1-acyl-sn-glycerol-3-phosphate acyltransferase converts LPA into phosphatidic acid (PA or 1,2-diacyl-sn-glycerol 3-phosphate) by esterifying an acyl-group to the sn-2 position of the glycerol backbone. PA is then transferred to the inner mitochondrial membrane to continue cardiolipin synthesis. Fourth, magnesium-dependent phosphatidate cytidylyltransferase catalyzes the conversion of PA into CDP-diacylglycerol. Fifth, CDP-diacylglycerol--glycerol-3-phosphate 3-phosphatidyltransferase synthesizes phosphatidylglycerophosphate (PGP). Sixth, phosphatidylglycerophosphatase and protein-tyrosine phosphatase dephosphorylates PGP to form phosphatidylglycerol (PG). Last, cardiolipin synthase catalyzes the synthesis of cardiolipin by transferring a phosphatidyl group from a second CDP-diacylglycerol to PG. It requires a divalent metal cation cofactor.

## References
PMID 15057822, PMID 22673903, PMID 15489334, PMID 15632090